# Cardiolipin Biosynthesis CL(10:0/i-19:0/20:0/21:0) (SMP0182199)

Organism: Homo sapiens
Category: Metabolite Pathway / Metabolic

## Summary
Cardiolipin (CL) is an important component of the inner mitochondrial membrane where it constitutes about 20% of the total lipid composition. It is essential for the optimal function of numerous enzymes that are involved in mitochondrial energy metabolism (Wikipedia). Cardiolipin biosynthesis occurs mainly in the mitochondria, but there also exists an alternative synthesis route for CDP-diacylglycerol that takes place in the endoplasmic reticulum. This second route may supplement this pathway. All membrane-localized enzymes are coloured dark green in the image. First, dihydroxyacetone phosphate (or glycerone phosphate) from glycolysis is used by the cytosolic enzyme glycerol-3-phosphate dehydrogenase [NAD(+)] to synthesize sn-glycerol 3-phosphate. Second, the mitochondrial outer membrane enzyme glycerol-3-phosphate acyltransferase esterifies an acyl-group to the sn-1 position of sn-glycerol 3-phosphate to form 1-acyl-sn-glycerol 3-phosphate (lysophosphatidic acid or LPA). Third, the enzyme 1-acyl-sn-glycerol-3-phosphate acyltransferase converts LPA into phosphatidic acid (PA or 1,2-diacyl-sn-glycerol 3-phosphate) by esterifying an acyl-group to the sn-2 position of the glycerol backbone. PA is then transferred to the inner mitochondrial membrane to continue cardiolipin synthesis. Fourth, magnesium-dependent phosphatidate cytidylyltransferase catalyzes the conversion of PA into CDP-diacylglycerol. Fifth, CDP-diacylglycerol--glycerol-3-phosphate 3-phosphatidyltransferase synthesizes phosphatidylglycerophosphate (PGP). Sixth, phosphatidylglycerophosphatase and protein-tyrosine phosphatase dephosphorylates PGP to form phosphatidylglycerol (PG). Last, cardiolipin synthase catalyzes the synthesis of cardiolipin by transferring a phosphatidyl group from a second CDP-diacylglycerol to PG. It requires a divalent metal cation cofactor.

## References
PMID 16678169, PMID 21173190, PMID 22409430, PMID 18238778, PMID 16460752, PMID 24549054, PMID 7772607, PMID 14702039, PMID 17974005